# Peptidoglycan biosynthesis - Clostridium botulinum BKT015925
KEGG pathway cbn00550
Organism: Clostridium botulinum BKT015925 (Prokaryotes > Bacteria > Clostridia > Clostridium)
Derived from the reference map by orthology, which does not show that the pathway is active here.
Class: Metabolism > Glycan biosynthesis and metabolism

Reactions:
  UDP-N-acetyl-alpha-D-glucosamine => UDP-N-acetyl-3-(1-carboxyvinyl)-D-glucosamine. Phosphoenolpyruvate + UDP-N-acetyl-alpha-D-glucosamine <=> UDP-N-acetyl-3-(1-carboxyvinyl)-D-glucosamine + Orthophosphate (R00660, EC 2.5.1.7). Catalysed by UDP-N-acetylglucosamine 1-carboxyvinyltransferase: murA (CbC4_0068), CbC4_2260.
  UDP-N-acetyl-3-(1-carboxyvinyl)-D-glucosamine => UDP-N-acetylmuramate. UDP-N-acetylmuramate + NAD+ <=> UDP-N-acetyl-3-(1-carboxyvinyl)-D-glucosamine + NADH + H+ (R03191, EC 1.3.1.98). Catalysed by UDP-N-acetylmuramate dehydrogenase: murB (CbC4_0433).
  UDP-N-acetylmuramate => UDP-N-acetylmuramoyl-L-alanine. ATP + UDP-N-acetylmuramate + L-Alanine <=> ADP + Orthophosphate + UDP-N-acetylmuramoyl-L-alanine (R03193, EC 6.3.2.8). Catalysed by UDP-N-acetylmuramate--alanine ligase: murC (CbC4_0141).
  UDP-N-acetylmuramoyl-L-alanine => UDP-N-acetylmuramoyl-L-alanyl-D-glutamate. ATP + UDP-N-acetylmuramoyl-L-alanine + D-Glutamate <=> ADP + Orthophosphate + UDP-N-acetylmuramoyl-L-alanyl-D-glutamate (R02783, EC 6.3.2.9). Catalysed by UDP-N-acetylmuramoylalanine--D-glutamate ligase: murD (CbC4_0172).
  UDP-N-acetylmuramoyl-L-alanyl-gamma-D-glutamyl-L-lysine + D-Alanyl-D-alanine => UDPMurNAc(oyl-L-Ala-D-gamma-Glu-L-Lys-D-Ala-D-Ala). ATP + UDP-N-acetylmuramoyl-L-alanyl-gamma-D-glutamyl-L-lysine + D-Alanyl-D-alanine <=> ADP + Orthophosphate + UDPMurNAc(oyl-L-Ala-D-gamma-Glu-L-Lys-D-Ala-D-Ala) (R04573, EC 6.3.2.10). Catalysed by UDP-N-acetylmuramoyl-tripeptide--D-alanyl-D-alanine ligase: CbC4_1164.
  UDPMurNAc(oyl-L-Ala-D-gamma-Glu-L-Lys-D-Ala-D-Ala) + di-trans,poly-cis-Undecaprenyl phosphate => MurAc(oyl-L-Ala-D-gamma-Glu-L-Lys-D-Ala-D-Ala)-diphospho-undecaprenol. UDPMurNAc(oyl-L-Ala-D-gamma-Glu-L-Lys-D-Ala-D-Ala) + di-trans,poly-cis-Undecaprenyl phosphate <=> UMP + MurAc(oyl-L-Ala-D-gamma-Glu-L-Lys-D-Ala-D-Ala)-diphospho-undecaprenol (R05629, EC 2.7.8.13). Catalysed by phospho-N-acetylmuramoyl-pentapeptide-transferase: mraY (CbC4_1165).
  MurAc(oyl-L-Ala-D-gamma-Glu-L-Lys-D-Ala-D-Ala)-diphospho-undecaprenol => Undecaprenyl-diphospho-N-acetylmuramoyl-(N-acetylglucosamine)-L-alanyl-gamma-D-glutamyl-L-lysyl-D-alanyl-D-alanine. MurAc(oyl-L-Ala-D-gamma-Glu-L-Lys-D-Ala-D-Ala)-diphospho-undecaprenol + UDP-N-acetyl-alpha-D-glucosamine <=> Undecaprenyl-diphospho-N-acetylmuramoyl-(N-acetylglucosamine)-L-alanyl-gamma-D-glutamyl-L-lysyl-D-alanyl-D-alanine + UDP (R05662, EC 2.4.1.227). Catalysed by UDP-N-acetylglucosamine--N-acetylmuramyl-(pentapeptide) pyrophosphoryl-undecaprenol N-acetylglucosamine transferase: murG (CbC4_1586).
  Undecaprenyl-diphospho-N-acetylmuramoyl-(N-acetylglucosamine)-L-alanyl-gamma-D-glutamyl-L-lysyl-D-alanyl-D-alanine => Undecaprenyl-diphospho-N-acetylmuramoyl-(N-acetylglucosamine)-L-alanyl-D-isoglutaminyl-L-lysyl-D-alanyl-D-alanine. ATP + Undecaprenyl-diphospho-N-acetylmuramoyl-(N-acetylglucosamine)-L-alanyl-gamma-D-glutamyl-L-lysyl-D-alanyl-D-alanine + Ammonia <=> ADP + Orthophosphate + Undecaprenyl-diphospho-N-acetylmuramoyl-(N-acetylglucosamine)-L-alanyl-D-isoglutaminyl-L-lysyl-D-alanyl-D-alanine (R05030, EC 6.3.5.13). Catalysed by lipid II isoglutaminyl synthase (glutamine-hydrolysing): CbC4_0752; lipid II isoglutaminyl synthase (glutamine-hydrolysing): CbC4_0753.
  UDP-N-acetylmuramoyl-L-alanyl-D-glutamate => UDP-N-acetylmuramoyl-L-alanyl-gamma-D-glutamyl-meso-2,6-diaminopimelate. ATP + UDP-N-acetylmuramoyl-L-alanyl-D-glutamate + meso-2,6-Diaminoheptanedioate <=> ADP + Orthophosphate + UDP-N-acetylmuramoyl-L-alanyl-gamma-D-glutamyl-meso-2,6-diaminopimelate (R02788, EC 6.3.2.13). Catalysed by UDP-N-acetylmuramoyl-L-alanyl-D-glutamate--2,6-diaminopimelate ligase: murE (CbC4_1163).
  UDP-N-acetylmuramoyl-L-alanyl-gamma-D-glutamyl-meso-2,6-diaminopimelate + D-Alanyl-D-alanine => UDP-N-acetylmuramoyl-L-alanyl-D-glutamyl-6-carboxy-L-lysyl-D-alanyl-D-alanine. ATP + UDP-N-acetylmuramoyl-L-alanyl-gamma-D-glutamyl-meso-2,6-diaminopimelate + D-Alanyl-D-alanine <=> ADP + Orthophosphate + UDP-N-acetylmuramoyl-L-alanyl-D-glutamyl-6-carboxy-L-lysyl-D-alanyl-D-alanine (R04617, EC 6.3.2.10). Catalysed by UDP-N-acetylmuramoyl-tripeptide--D-alanyl-D-alanine ligase: CbC4_1164.
  UDP-N-acetylmuramoyl-L-alanyl-D-glutamyl-6-carboxy-L-lysyl-D-alanyl-D-alanine + di-trans,poly-cis-Undecaprenyl phosphate => Undecaprenyl-diphospho-N-acetylmuramoyl-L-alanyl-D-glutamyl-meso-2,6-diaminopimeloyl-D-alanyl-D-alanine. UDP-N-acetylmuramoyl-L-alanyl-D-glutamyl-6-carboxy-L-lysyl-D-alanyl-D-alanine + di-trans,poly-cis-Undecaprenyl phosphate <=> UMP + Undecaprenyl-diphospho-N-acetylmuramoyl-L-alanyl-D-glutamyl-meso-2,6-diaminopimeloyl-D-alanyl-D-alanine (R05630, EC 2.7.8.13). Catalysed by phospho-N-acetylmuramoyl-pentapeptide-transferase: mraY.
  Undecaprenyl-diphospho-N-acetylmuramoyl-L-alanyl-D-glutamyl-meso-2,6-diaminopimeloyl-D-alanyl-D-alanine => Undecaprenyl-diphospho-N-acetylmuramoyl-(N-acetylglucosamine)-L-alanyl-D-glutamyl-meso-2,6-diaminopimeloyl-D-alanyl-D-alanine. Undecaprenyl-diphospho-N-acetylmuramoyl-L-alanyl-D-glutamyl-meso-2,6-diaminopimeloyl-D-alanyl-D-alanine + UDP-N-acetyl-alpha-D-glucosamine <=> Undecaprenyl-diphospho-N-acetylmuramoyl-(N-acetylglucosamine)-L-alanyl-D-glutamyl-meso-2,6-diaminopimeloyl-D-alanyl-D-alanine + UDP (R05032, EC 2.4.1.227). Catalysed by UDP-N-acetylglucosamine--N-acetylmuramyl-(pentapeptide) pyrophosphoryl-undecaprenol N-acetylglucosamine transferase: murG.
  UDP-N-acetyl-3-(1-carboxyvinyl)-D-glucosamine => UDP-N-acetylmuramate. UDP-N-acetylmuramate + NADP+ <=> UDP-N-acetyl-3-(1-carboxyvinyl)-D-glucosamine + NADPH + H+ (R03192, EC 1.3.1.98). Catalysed by UDP-N-acetylmuramate dehydrogenase: murB.
  D-Alanine <=> D-Alanyl-D-alanine. ATP + 2 D-Alanine <=> ADP + Orthophosphate + D-Alanyl-D-alanine (R01150, EC 6.3.2.4). Catalysed by D-alanine-D-alanine ligase: ddl (CbC4_2291).
  trans,trans-Farnesyl diphosphate => di-trans,poly-cis-Undecaprenyl diphosphate. trans,trans-Farnesyl diphosphate + 8 Isopentenyl diphosphate <=> di-trans,poly-cis-Undecaprenyl diphosphate + 8 Diphosphate (R06447, EC 2.5.1.31). Catalysed by undecaprenyl diphosphate synthase: uppS (CbC4_1453), CbC4_1923.
  di-trans,poly-cis-Undecaprenyl diphosphate => di-trans,poly-cis-Undecaprenyl phosphate. di-trans,poly-cis-Undecaprenyl diphosphate + H2O <=> di-trans,poly-cis-Undecaprenyl phosphate + Orthophosphate (R05627, EC 3.6.1.27). Catalysed by undecaprenyl-diphosphatase: CbC4_1905.

Other genes on the map:
  ponA (CbC4_1027): Penicillin-binding protein 1A/1B [K05366; EC 2.4.99.28, 3.4.16.4]
  CbC4_0428: cell cycle protein, FtsW/RodA/SpoVE family [K03588; EC 2.4.99.28]
  CbC4_1166: stage V sporulation protein E [K03588; EC 2.4.99.28]
  rodA (CbC4_0881): rod shape-determining protein RodA [K05837; EC 2.4.99.28]
  CbC4_0877: penicillin-binding protein 2 [K05515; EC 3.4.16.4]
  CbC4_1162: stage V sporulation protein [K08384]
  (sporulation-specific: penicillin-binding protein)
  CbC4_0429: penicillin-binding protein, putative [K05364]
  CbC4_1276: Serine-type D-Ala-D-Ala carboxypeptidase [K07258; EC 3.4.16.4]
  CbC4_1283: D-alanyl-D-alanine carboxypeptidase [K07258; EC 3.4.16.4]
  CbC4_1847: D-alanyl-D-alanine carboxypeptidase [K07258; EC 3.4.16.4]
